One subsystem of Lactobacillus agilis strain UMNLA7 (Tjmoutinho/Lactobacillus), a genome-scale metabolic model of Ligilactobacillus agilis: 4 reactions and 2 genes.
The model file names no subsystems; reactions are grouped by the subsystem or pathway that their identifiers have in BiGG, VMH, KEGG or MetaCyc, so a group may be only a fragment of its pathway.

- 2-Oxoglutarate + L-Isoleucine ⇌ L-Glutamate + 3MOP in the cytosol. L-Isoleucine:2-oxoglutarate aminotransferase (EC 2.6.1.42), encoded by 1601_._6_._peg_._17.
- 2-Oxoglutarate + L-Valine ⇌ L-Glutamate + 3-Methyl-2-oxobutanoate in the cytosol. L-Valine:2-oxoglutarate aminotransferase (EC 2.6.1.42, 2.6.1.6), encoded by 1601_._6_._peg_._17.
- 2-Oxoglutarate + L-Leucine ⇌ L-Glutamate + 4MOP in the cytosol. L-Leucine:2-oxoglutarate aminotransferase (EC 2.6.1.42, 2.6.1.6, 2.6.1.67), encoded by 1601_._6_._peg_._17.
- Acetyl-CoA + Propionyl-CoA ⇌ CoA + 2-Methylacetoacetyl-CoA in the cytosol. acetyl-CoA:propanoyl-CoA 2-C-acetyltransferase (EC 2.3.1.16, 2.3.1.9), encoded by 1601_._6_._peg_._1002.

Subsystem: Valine, leucine and isoleucine degradation